AGORA2 Mycobacterium abscessus 5S 1212: Starch and sucrose metabolism
Organism: Mycobacterium abscessus 5S 1212
4 reactions and 5 genes.
Reactions are grouped by the subsystem they have in other AGORA2 strains.

reaction | equation | compartment | EC | gene rule | PMID
GLCP: glycogen phosphorylase | Glycogen + hydrogenphosphate => D-Glucose 1-phosphate | cytoplasm | - | HJ86_RS21235 or HJ86_RS19715 | -
MALT: Alpha-Glucosidase | Water + Maltose => 2 D-glucose | cytoplasm | 3.2.1.20 | HJ86_RS20670 | -
TRE6PS: alpha,alpha-trehalose-phosphate synthase (UDP-forming) | D-Glucose 6-phosphate + UDPglucose => proton + alpha,alpha-Trehalose 6-phosphate + UDP | cytoplasm | 2.4.1.15 | HJ86_RS09780 | -
TRE6PP: trehalose-phosphatase | Water + alpha,alpha-Trehalose 6-phosphate => hydrogenphosphate + Trehalose | cytoplasm | 3.1.3.12 | HJ86_RS01220 | -